AGORA2 Streptococcus agalactiae CCUG 45061: Inositol phosphate metabolism
Organism: Streptococcus agalactiae CCUG 45061
6 reactions and 5 genes.

reaction | equation | compartment | EC | gene rule | PMID
ATP:1D-Myo-Inositol-1, 3, 4, 6-Tetrakisphosphate 5-Phosphotransferase | ATP + myo-inositol 1,3,4,6-tetrakisphosphate(8-) -> ADP + H+ + myo-inositol 1,3,4,5,6-pentakisphosphate(10-) | cytosol | 2.7.1.140 | WP_000604238.1 or SAG0075_RS118015 | -
myo-Inositol-hexakisphosphate 6-phosphohydrolase | H2O + myo-inositol hexakisphosphate(12-) <-> myo-inositol 1,3,4,5,6-pentakisphosphate(10-) + phosphate | cytosol | - | SAG0075_RS114860 | -
Myo-Inositol 1-Phosphatase | H2O + 1D-myo-inositol 1-phosphate(2-) -> myo-inositol + phosphate | cytosol | 3.1.3.25 | SAG0075_RS118500 | -
Myo-Inositol 3-Phosphatase | H2O + 1D-myo-inositol 3-phosphate(2-) -> myo-inositol + phosphate | cytosol | 3.1.3.25 | SAG0075_RS118500 | -
Myo-Inositol 4-Phosphatase | H2O + 1D-myo-inositol 4-phosphate(2-) -> myo-inositol + phosphate | cytosol | 3.1.3.25 | SAG0075_RS118500 | -
ATP:1-phosphatidyl-1D-myo-inositol-4-phosphate 5-phosphotransferase | ATP + 1-phosphatidyl-1D-myo-inositol 4-phosphate(3-) <-> ADP + H+ + phosphatidylinositol 4,5-bisphosphate | cytosol | - | QOR44_RS03075 [WP_001127193.1] | -

Genes: WP_000604238.1, SAG0075_RS118015, SAG0075_RS118500, SAG0075_RS114860, QOR44_RS03075